Biosynthesis of amino acids - Vagococcus zengguangii
KEGG pathway vao01230
Organism: Vagococcus zengguangii (Prokaryotes > Bacteria > Bacilli > Vagococcus)
The steps and any description are KEGG's general ones. This genome's genes are matched to them by orthology.
Only part of this genome's gene assignments is listed here.
Class: Pathway map

Glycolysis, core module involving three-carbon compounds (module M00002, complete in this genome)
1) Glycerone phosphate <=> D-Glyceraldehyde 3-phosphate. D-Glyceraldehyde 3-phosphate <=> Glycerone phosphate (R01015, EC 5.3.1.1). Catalysed by triosephosphate isomerase (TIM): FA707_05785.
2) D-Glyceraldehyde 3-phosphate <=> 3-Phospho-D-glyceroyl phosphate. D-Glyceraldehyde 3-phosphate + Orthophosphate + NAD+ <=> 3-Phospho-D-glyceroyl phosphate + NADH + H+ (R01061, EC 1.2.1.12). Catalysed by glyceraldehyde 3-phosphate dehydrogenase (phosphorylating): gap (FA707_05795).
3) 3-Phospho-D-glyceroyl phosphate <=> 3-Phospho-D-glycerate. Reaction R01512.
4) 3-Phospho-D-glycerate <=> 2-Phospho-D-glycerate. 2-Phospho-D-glycerate <=> 3-Phospho-D-glycerate (R01518, EC 5.4.2.11). Catalysed by 2,3-bisphosphoglycerate-dependent phosphoglycerate mutase: gpmA (FA707_00270).
5) 2-Phospho-D-glycerate <=> Phosphoenolpyruvate. Reaction R00658.
6) Phosphoenolpyruvate => Pyruvate. ATP + Pyruvate <=> ADP + Phosphoenolpyruvate (R00200, EC 2.7.1.40). Catalysed by pyruvate kinase: pyk (FA707_03810).

Pentose phosphate pathway, non-oxidative phase, fructose-6P => ribose-5P (module M00007, complete in this genome)
1) D-Fructose 6-phosphate + D-Glyceraldehyde 3-phosphate <=> D-Erythrose 4-phosphate + D-Xylulose 5-phosphate (R01067, EC 2.2.1.1). Catalysed by transketolase: tkt (FA707_04265).
2) D-Erythrose 4-phosphate + D-Fructose 6-phosphate <=> Sedoheptulose 7-phosphate + D-Glyceraldehyde 3-phosphate. Sedoheptulose 7-phosphate + D-Glyceraldehyde 3-phosphate <=> D-Erythrose 4-phosphate + D-Fructose 6-phosphate (R08575, EC 2.2.1.2). Catalysed by transaldolase: fsa (FA707_06310).
3) Sedoheptulose 7-phosphate + D-Glyceraldehyde 3-phosphate <=> D-Ribose 5-phosphate + D-Xylulose 5-phosphate (R01641, EC 2.2.1.1). Catalysed by transketolase: tkt.
4) D-Xylulose 5-phosphate <=> D-Ribulose 5-phosphate. Reaction R01529.
5) D-Ribulose 5-phosphate <=> D-Ribose 5-phosphate. D-Ribose 5-phosphate <=> D-Ribulose 5-phosphate (R01056, EC 5.3.1.6). Catalysed by ribose 5-phosphate isomerase A: rpiA (FA707_00275).

Cysteine biosynthesis, serine => cysteine (module M00021, complete in this genome)
1) L-Serine => O-Acetyl-L-serine. L-Serine + Acetyl-CoA <=> O-Acetyl-L-serine + CoA (R00586, EC 2.3.1.30). Catalysed by serine O-acetyltransferase: cysE (FA707_10095).
2) O-Acetyl-L-serine + Hydrogen sulfide => L-Cysteine. O-Acetyl-L-serine + Hydrogen sulfide <=> L-Cysteine + Acetate (R00897, EC 2.5.1.47). Catalysed by cysteine synthase: cysK (FA707_03880).

Shikimate pathway, phosphoenolpyruvate + erythrose-4P => chorismate (module M00022, partly present)
1) Phosphoenolpyruvate + D-Erythrose 4-phosphate => 2-Dehydro-3-deoxy-D-arabino-heptonate 7-phosphate. Phosphoenolpyruvate + D-Erythrose 4-phosphate + H2O <=> 2-Dehydro-3-deoxy-D-arabino-heptonate 7-phosphate + Orthophosphate (R01826, EC 2.5.1.54). Catalysed by 3-deoxy-7-phosphoheptulonate synthase: aroF (FA707_03760).
2) 2-Dehydro-3-deoxy-D-arabino-heptonate 7-phosphate => 3-Dehydroquinate. Reaction R03083.
3) 3-Dehydroquinate => 3-Dehydroshikimate. 3-Dehydroquinate <=> 3-Dehydroshikimate + H2O (R03084, EC 4.2.1.10). Catalysed by 3-dehydroquinate dehydratase I: aroD (FA707_04975).
4) 3-Dehydroshikimate => Shikimate. Reaction R02413.
5) Shikimate => Shikimate 3-phosphate. Reaction R02412.
6) Shikimate 3-phosphate => 5-O-(1-Carboxyvinyl)-3-phosphoshikimate. Phosphoenolpyruvate + Shikimate 3-phosphate <=> Orthophosphate + 5-O-(1-Carboxyvinyl)-3-phosphoshikimate (R03460, EC 2.5.1.19). Catalysed by 3-phosphoshikimate 1-carboxyvinyltransferase: aroA (FA707_03775).
7) 5-O-(1-Carboxyvinyl)-3-phosphoshikimate => Chorismate. 5-O-(1-Carboxyvinyl)-3-phosphoshikimate <=> Chorismate + Orthophosphate (R01714, EC 4.2.3.5). Catalysed by chorismate synthase: aroC (FA707_03770).

Arginine biosynthesis, ornithine => arginine (module M00844, partly present)
1) Carbamoyl phosphate + L-Ornithine => L-Citrulline. Carbamoyl phosphate + L-Ornithine <=> Orthophosphate + L-Citrulline (R01398, EC 2.1.3.3). Catalysed by ornithine carbamoyltransferase: argF (FA707_07805).
2) L-Citrulline + L-Aspartate => N-(L-Arginino)succinate. Reaction R01954.
3) N-(L-Arginino)succinate => L-Arginine + Fumarate. N-(L-Arginino)succinate <=> Fumarate + L-Arginine (R01086, EC 4.3.2.1). Catalysed by argininosuccinate lyase: argH (FA707_00710).

Further reactions
  S-Adenosyl-L-homocysteine => S-Ribosyl-L-homocysteine. S-Adenosyl-L-homocysteine + H2O <=> S-Ribosyl-L-homocysteine + Adenine (R00194, EC 3.2.2.9). Catalysed by adenosylhomocysteine nucleosidase: mtnN (FA707_04295), FA707_06600.
  D-Fructose 6-phosphate <=> D-Fructose 1,6-bisphosphate. ATP + D-Fructose 6-phosphate <=> ADP + D-Fructose 1,6-bisphosphate (R00756, EC 2.7.1.11). Catalysed by 6-phosphofructokinase 1: pfkA (FA707_03805).
  (S)-1-Pyrroline-5-carboxylate => L-Proline. L-Proline + NADP+ <=> (S)-1-Pyrroline-5-carboxylate + NADPH + H+ (R01251, EC 1.5.1.2). Catalysed by pyrroline-5-carboxylate reductase: proC (FA707_03595).
  Chorismate <=> Prephenate (R01715, EC 5.4.99.5). Catalysed by chorismate mutase: FA707_01160.
  L-Histidinol phosphate => L-Histidinol. L-Histidinol phosphate + H2O <=> L-Histidinol + Orthophosphate (R03013, EC 3.1.3.15). Catalysed by histidinol-phosphatase (PHP family): FA707_00620.
  L-Aspartate => L-Asparagine. ATP + L-Aspartate + Ammonia <=> AMP + Diphosphate + L-Asparagine (R00483, EC 6.3.1.1). Catalysed by aspartate--ammonia ligase: FA707_06325.
  L-Aspartate => L-Asparagine. ATP + L-Aspartate + L-Glutamine + H2O <=> AMP + Diphosphate + L-Asparagine + L-Glutamate (R00578, EC 6.3.5.4). Catalysed by asparagine synthase (glutamine-hydrolysing): asnB (FA707_02200).
  L-Glutamate => L-Glutamine. ATP + L-Glutamate + Ammonia <=> ADP + Orthophosphate + L-Glutamine (R00253, EC 6.3.1.2). Catalysed by glutamine synthetase: glnA (FA707_03070).
  Glycine <=> L-Serine. 5,10-Methylenetetrahydrofolate + Glycine + H2O <=> Tetrahydrofolate + L-Serine (R00945, EC 2.1.2.1). Catalysed by glycine hydroxymethyltransferase: FA707_03635.
  L-Serine => Pyruvate. L-Serine <=> Pyruvate + Ammonia (R00220, EC 4.3.1.17). Catalysed by L-serine dehydratase: FA707_07110, sdaAA (FA707_09935), sdaAB (FA707_09940).
  2-Oxoglutarate <=> L-Glutamate. L-Alanine + 2-Oxoglutarate <=> Pyruvate + L-Glutamate (R00258, EC 2.6.1.2). Catalysed by alanine-synthesizing transaminase: FA707_08225.
  (S)-1-Pyrroline-5-carboxylate => L-Proline. L-Proline + NAD+ <=> (S)-1-Pyrroline-5-carboxylate + NADH + H+ (R01248, EC 1.5.1.2). Catalysed by pyrroline-5-carboxylate reductase: proC.
  O-Phospho-L-serine => L-Cysteine. O-Phospho-L-serine + Hydrogen sulfide <=> L-Cysteine + Orthophosphate (R07274, EC 2.5.1.47). Catalysed by cysteine synthase: cysK.

Modules complete in this genome
  Cysteine biosynthesis, serine => cysteine (M00021)
  Glycolysis, core module involving three-carbon compounds (M00002)
  Pentose phosphate pathway, non-oxidative phase, fructose-6P => ribose-5P (M00007)
